Histidine Metabolism in an organism or community that the file does not name
Subsystem of CLaspsy62_BM7 (cristalzucsd/Liberibacter), a genome-scale metabolic model of an organism or community that the file does not name. It holds 9 reactions and 1 gene.

1. ATP phosphoribosyltransferase (ATPPRT), EC 2.4.2.17
   ATP + 5-Phospho-alpha-D-ribose 1-diphosphate ⇌ Diphosphate + 1-(5-Phosphoribosyl)-ATP  (unknownCompartment1)
   Genes: VBICanLib130745_0382

2. Phosphoribosyl-ATP pyrophosphatase (PRATPP), EC 3.6.1.31
   H2O + 1-(5-Phosphoribosyl)-ATP → H+ + Diphosphate + 1-(5-Phosphoribosyl)-AMP  (unknownCompartment1)

3. Phosphoribosyl-AMP cyclohydrolase (PRAMPC), EC 3.5.4.19
   H2O + 1-(5-Phosphoribosyl)-AMP → 1-(5-Phosphoribosyl)-5-[(5-phosphoribosylamino)methylideneamino]imidazole-4-carboxamide  (unknownCompartment1)

4. 1-(5-phosphoribosyl)-5-[(5-phosphoribosylamino)methylideneamino)imidazole-4-carboxamide isomerase (PRMICI), EC 5.3.1.16
   1-(5-Phosphoribosyl)-5-[(5-phosphoribosylamino)methylideneamino]imidazole-4-carboxamide → 5-[(5-phospho-1-deoxyribulos-1-ylamino)methylideneamino]-1-(5-phosphoribosyl)imidazole-4-carboxamide  (unknownCompartment1)

5. Imidazole-glycerol-3-phosphate synthase (IG3PS), EC 2.4.2.-, 4.1.3.-, 4.3.2.
   L-Glutamine + 5-[(5-phospho-1-deoxyribulos-1-ylamino)methylideneamino]-1-(5-phosphoribosyl)imidazole-4-carboxamide → H+ + L-Glutamate + 5-Amino-1-(5-Phospho-D-ribosyl)imidazole-4-carboxamide + D-erythro-1-(Imidazol-4-yl)glycerol 3-phosphate  (unknownCompartment1)

6. Imidazoleglycerol-phosphate dehydratase (IGPDH), EC 4.2.1.19
   D-erythro-1-(Imidazol-4-yl)glycerol 3-phosphate → H2O + 3-(Imidazol-4-yl)-2-oxopropyl phosphate  (unknownCompartment1)

7. Histidinol-phosphate transaminase (HSTPT), EC 2.6.1.9
   L-Glutamate + 3-(Imidazol-4-yl)-2-oxopropyl phosphate ⇌ 2-Oxoglutarate + L-Histidinol phosphate  (unknownCompartment1)

8. Histidinol-phosphatase (HISTP), EC 3.1.3.15
   H2O + L-Histidinol phosphate → Phosphate + L-Histidinol  (unknownCompartment1)

9. Histidinol dehydrogenase (HISTD), EC 1.1.1.23
   H2O + 2 NAD+ + L-Histidinol → 3 H+ + 2 NADH + L-Histidine  (unknownCompartment1)